# Cardiolipin Biosynthesis CL(18:2(9Z,12Z)/16:0/20:4(5Z,8Z,11Z,14Z)/20:4(5Z,8Z,11Z,14Z)) (SMP0071174, PW072190)

Organism: Mus musculus
Category: Metabolic

## Description
Cardiolipin (CL) is an important component of the inner mitochondrial membrane where it constitutes about 20% of the total lipid composition. It is essential for the optimal function of numerous enzymes that are involved in mitochondrial energy metabolism (Wikipedia). Cardiolipin biosynthesis occurs mainly in the mitochondria, but there also exists an alternative synthesis route for CDP-diacylglycerol that takes place in the endoplasmic reticulum. This second route may supplement this pathway. All membrane-localized enzymes are coloured dark green in the image. First, dihydroxyacetone phosphate (or glycerone phosphate) from glycolysis is used by the cytosolic enzyme glycerol-3-phosphate dehydrogenase [NAD(+)] to synthesize sn-glycerol 3-phosphate. Second, the mitochondrial outer membrane enzyme glycerol-3-phosphate acyltransferase esterifies an acyl-group to the sn-1 position of sn-glycerol 3-phosphate to form 1-acyl-sn-glycerol 3-phosphate (lysophosphatidic acid or LPA). Third, the enzyme 1-acyl-sn-glycerol-3-phosphate acyltransferase converts LPA into phosphatidic acid (PA or 1,2-diacyl-sn-glycerol 3-phosphate) by esterifying an acyl-group to the sn-2 position of the glycerol backbone. PA is then transferred to the inner mitochondrial membrane to continue cardiolipin synthesis. Fourth, magnesium-dependent phosphatidate cytidylyltransferase catalyzes the conversion of PA into CDP-diacylglycerol. Fifth, CDP-diacylglycerol--glycerol-3-phosphate 3-phosphatidyltransferase synthesizes phosphatidylglycerophosphate (PGP). Sixth, phosphatidylglycerophosphatase and protein-tyrosine phosphatase dephosphorylates PGP to form phosphatidylglycerol (PG). Last, cardiolipin synthase catalyzes the synthesis of cardiolipin by transferring a phosphatidyl group from a second CDP-diacylglycerol to PG. It requires a divalent metal cation cofactor.

## Proteins
Glycerol-3-phosphate acyltransferase 1, mitochondrial (Gpam, Q61586); Phosphatidylglycerophosphatase and protein-tyrosine phosphatase 1 (Ptpmt1, Q66GT5); CDP-diacylglycerol--glycerol-3-phosphate 3-phosphatidyltransferase, mitochondrial (Pgs1, Q8BHF7); Phosphatidate cytidylyltransferase 2 (Cds2, Q99L43); 1-acyl-sn-glycerol-3-phosphate acyltransferase epsilon (Agpat5, Q9D1E8); Cardiolipin synthase (CMP-forming) (Crls1, Q80ZM8); Glycerol-3-phosphate dehydrogenase [NAD(+)], cytoplasmic (Gpd1, P13707)

## Metabolites
CDP-DG(18:2(9Z,12Z)/16:0); CDP-DG(20:4(5Z,8Z,11Z,14Z)/20:4(5Z,8Z,11Z,14Z)); CL(18:2(9Z,12Z)/16:0/20:4(5Z,8Z,11Z,14Z)/20:4(5Z,8Z,11Z,14Z)); Coenzyme A; Cytidine monophosphate; Cytidine triphosphate; Dihydroxyacetone phosphate; Glycerol 3-phosphate; Hydrogen Ion; LPA(18:2(9Z,12Z)/0:0); Linoleoyl-CoA; NAD; NADH; PA(18:2(9Z,12Z)/16:0); PG(18:2(9Z,12Z)/16:0); PGP(18:2(9Z,12Z)/16:0); Palmityl-CoA; Phosphate; Pyrophosphate; Water

## Reactions and transport
1. NADH + Dihydroxyacetone phosphate + Hydrogen Ion => NAD + Glycerol 3-phosphate; catalyst: Glycerol-3-phosphate dehydrogenase [NAD(+)], cytoplasmic (Gpd1)
2. Linoleoyl-CoA + Glycerol 3-phosphate => Coenzyme A + LPA(18:2(9Z,12Z)/0:0); catalyst: Glycerol-3-phosphate acyltransferase 1, mitochondrial (Gpam)
3. Palmityl-CoA + LPA(18:2(9Z,12Z)/0:0) => Coenzyme A + PA(18:2(9Z,12Z)/16:0); catalyst: 1-acyl-sn-glycerol-3-phosphate acyltransferase epsilon (Agpat5)
4. Transport: PA(18:2(9Z,12Z)/16:0) [Mitochondrial Outer Membrane] => PA(18:2(9Z,12Z)/16:0) [Mitochondrial Inner Membrane]
5. Cytidine triphosphate + PA(18:2(9Z,12Z)/16:0) => CDP-DG(18:2(9Z,12Z)/16:0) + Pyrophosphate; catalyst: Phosphatidate cytidylyltransferase 2 (Cds2); EC 2.7.7.41
6. CDP-DG(18:2(9Z,12Z)/16:0) + Glycerol 3-phosphate => Cytidine monophosphate + PGP(18:2(9Z,12Z)/16:0); catalyst: CDP-diacylglycerol--glycerol-3-phosphate 3-phosphatidyltransferase, mitochondrial (Pgs1); EC 2.7.8.5
7. Water + PGP(18:2(9Z,12Z)/16:0) => PG(18:2(9Z,12Z)/16:0) + Phosphate; catalyst: Phosphatidylglycerophosphatase and protein-tyrosine phosphatase 1 (Ptpmt1)
8. PG(18:2(9Z,12Z)/16:0) + CDP-DG(20:4(5Z,8Z,11Z,14Z)/20:4(5Z,8Z,11Z,14Z)) => Cytidine monophosphate + CL(18:2(9Z,12Z)/16:0/20:4(5Z,8Z,11Z,14Z)/20:4(5Z,8Z,11Z,14Z)); catalyst: Cardiolipin synthase (CMP-forming) (Crls1)

## Linked pathways
Glycolysis via Dihydroxyacetone phosphate